pyruvate decarboxylation to acetyl CoA in an organism or community that the file does not name
Subsystem of filtered-Reactions.tbl (DriesClose/Validation-PaRMMoSaHN), a genome-scale metabolic model of an organism or community that the file does not name. It holds 11 reactions and 9 genes.

1. pyruvate:NAD+ 2-oxidoreductase (CoA-acetylating), EC 1.8.1.4, 1.6.4.3
   Pyruvate + NAD + CoA -> CO2 + NADH + Acetyl-CoA  (cytosol)
   Genes: (KDHFCO_00395 and KDHFCO_00400) or KDHFCO_00385 or KDHFCO_00390 or KDHFCO_12095

2. acetyl-CoA:enzyme N6-(dihydrolipoyl)lysine S-acetyltransferase, EC 2.3.1.12
   Acetyl-CoA + Dihydrolipoamide <-> CoA + S-Acetyldihydrolipoamide  (cytosol)
   Genes: KDHFCO_00390

3. 2-(alpha-Hydroxyethyl)thiamine diphosphate:lipoamide, EC 1.2.4.1
   2-Hydroxyethyl-ThPP + Lipoamide <-> TPP + S-Acetyldihydrolipoamide  (cytosol)
   Genes: KDHFCO_00395 and KDHFCO_00400

4. pyruvate:thiamin diphosphate acetaldehydetransferase (decarboxylating), EC 2.2.1.6, 4.1.3.18
   H+ + Pyruvate + TPP -> CO2 + 2-Hydroxyethyl-ThPP  (cytosol)
   Genes: KDHFCO_00395 and (KDHFCO_00400 or KDHFCO_06685) and (KDHFCO_06690 or KDHFCO_06850 or KDHFCO_12040)

5. glycine synthase, EC 1.8.1.4, 1.6.4.3
   NAD + Glycine + Tetrahydrofolate -> CO2 + NADH + NH3 + 5-10-Methylenetetrahydrofolate  (cytosol)
   Genes: KDHFCO_00385 or KDHFCO_12095

6. Dihydrolipoamide:NAD+ oxidoreductase, EC 1.8.1.4, 1.6.4.3
   NAD + Dihydrolipoamide <-> H+ + NADH + Lipoamide  (cytosol)
   Genes: KDHFCO_00385 or KDHFCO_12095

7. pyruvate:[dihydrolipoyllysine-residue acetyltransferase]-lipoyllysine 2-oxidoreductase (decarboxylating, acceptor-acetylating), EC 1.2.4.1
   H+ + Pyruvate + Lipoamide -> CO2 + S-Acetyldihydrolipoamide  (cytosol)
   Genes: KDHFCO_00395 and KDHFCO_00400

8. 2-oxoadipate dehydrogenase complex, EC 1.8.1.4, 1.6.4.3
   H+ + NAD + CoA + 2-Oxoadipate -> CO2 + NADH + Glutaryl-CoA  (cytosol)
   Genes: KDHFCO_00385 or KDHFCO_00390 or KDHFCO_12095

9. dihydrolipoylprotein:NAD+ oxidoreductase, EC 1.8.1.4, 1.6.4.3
   NAD + Dihydrolipolprotein <-> H+ + NADH + Lipoylprotein  (cytosol)
   Genes: KDHFCO_00385 or KDHFCO_12095

10. 2-Oxoglutarate dehydrogenase complex, EC 1.8.1.4, 1.6.4.3
   NAD + 2-Oxoglutarate + CoA -> CO2 + NADH + Succinyl-CoA  (cytosol)
   Genes: KDHFCO_00385 or KDHFCO_00390 or KDHFCO_12095

11. enzyme N6-(dihydrolipoyl)lysine:NAD+ oxidoreductase, EC 1.8.1.4, 1.6.4.3
   NAD + Dihydrolipoamide-E <-> H+ + NADH + Enzyme N6-(lipoyl)lysine  (cytosol)
   Genes: KDHFCO_00385 or KDHFCO_12095